PlantCoreMetabolism v1.3.0 (Toepfer-Lab/Anatomical_Constraints_C4): isoleucinebiosynthesisI(fromthreonine), isoleucinebiosynthesisIV
Organism: an organism or community that the file does not name
3 reactions.

1. ACETOOHBUTSYN-RXN:Acetolactate synthase, EC 2.2.1.6
   H+ + Pyruvate + 2-OXOBUTANOATE → 2-ACETO-2-HYDROXY-BUTYRATE + CARBON-DIOXIDE  (plastid)

2. ACETOOHBUTREDUCTOISOM-RXN:Ketol-acid reductoisomerase, EC 1.1.1.86
   H+ + 2-ACETO-2-HYDROXY-BUTYRATE + NADPH → NADP + 1-KETO-2-METHYLVALERATE  (plastid)

3. DIHYDROXYMETVALDEHYDRAT-RXN:Dihydroxy-acid dehydratase, EC 4.2.1.9
   1-KETO-2-METHYLVALERATE → H2O + 2-KETO-3-METHYL-VALERATE  (plastid)